One subsystem of AGORA2 Bacteroides sp D20, a genome-scale metabolic model of Bacteroides sp D20, version 2.01: 12 reactions and 32 genes.

reaction | equation | compartment | EC | gene rule | PMID
Hexosaminidase | N,N-diacetylchitobiose + H2O <-> 2 N-acetyl-D-glucosamine | cytosol | 3.2.1.52 | 585543.3.peg.1194 or 585543.3.peg.1651 or 585543.3.peg.2336 or 585543.3.peg.2558 or 585543.3.peg.292 or 585543.3.peg.62 | -
N-Acetylglucosamine 2-Epimerase | N-acetyl-D-glucosamine <-> N-acetyl-D-mannosamine | cytosol | 5.1.3.8 | 585543.3.peg.1685 or 585543.3.peg.2108 or 585543.3.peg.2115 or 585543.3.peg.329 | -
N-acetylneuraminate synthase | N-acetyl-D-mannosamine + H2O + Phosphoenolpyruvate -> N-acetylneuraminate + phosphate | cytosol | 2.5.1.56, 4.1.3.19 | 585543.3.peg.3114 or 585543.3.peg.3501 | -
CMP Sialic Acid Synthase | N-acetylneuraminate + CTP -> CMP-N-acetyl-beta-neuraminate(2-) + Diphosphate | cytosol | 2.7.7.43 | (585543.3.peg.3117 and 585543.3.peg.3118) or 585543.3.peg.3500 | -
UDP-N-acetyl-D-glucosamine 2-epimerase (Hydrolysis) | H2O + UDP-N-acetyl-alpha-D-glucosamine(2-) <-> N-acetyl-D-mannosamine + H+ + UDP | cytosol | 3.2.1.183, 5.1.3.14, 5.1.3.7 | 585543.3.peg.1154 or 585543.3.peg.3202 or 585543.3.peg.3487 | -
UDP-N-Acetylglucosamine Diphosphorylase | N-Acetyl-D-glucosamine 1-phosphate + H+ + UTP -> Diphosphate + UDP-N-acetyl-alpha-D-glucosamine(2-) | cytosol | 2.7.7.23 | - | -
UDP-N-acetylglucosamine 2-epimerase | UDP-N-acetyl-alpha-D-glucosamine(2-) <-> UDP-N-acetyl-D-mannosamine | cytosol | 5.1.3.14 | 585543.3.peg.1154 or 585543.3.peg.3202 or 585543.3.peg.3487 | -
UDP-N-Acetylglucosamine 4-Epimerase | UDP-N-acetyl-alpha-D-glucosamine(2-) <-> UDP-N-acetyl-D-galactosamine(2-) | cytosol | 5.1.3.7 | 585543.3.peg.1135 or 585543.3.peg.200 or 585543.3.peg.2907 or 585543.3.peg.3088 or 585543.3.peg.3207 or 585543.3.peg.3471 or 585543.3.peg.3485 | -
UDP-N-acetylglucosamine acyltransferase | (R)-3-Hydroxytetradecanoyl-[acyl-carrier protein] + UDP-N-acetyl-alpha-D-glucosamine(2-) <-> acyl carrier protein + UDP-3-O-(3-hydroxytetradecanoyl)-N-acetylglucosamine | cytosol | 2.3.1.129 | 585543.3.peg.1878 or 585543.3.peg.354 | -
UDP-N-acetylglucosamine 1-carboxyvinyltransferase (EC 2.5.1.7) | Phosphoenolpyruvate + UDP-N-acetyl-alpha-D-glucosamine(2-) <-> phosphate + UDP-N-acetyl-3-O-(1-carboxyvinyl)-D-glucosamine | cytosol | 2.5.1.7 | 585543.3.peg.2523 | -
Glucosamine-6-Phosphate Deaminase | D-Glucosamine 6-phosphate + H2O -> D-Fructose 6-phosphate + Ammonium | cytosol | 3.5.99.6 | 585543.3.peg.2501 or 585543.3.peg.411 or 585543.3.peg.936 | -
Glutamine-Fructose-6-Phosphate Transaminase | D-Fructose 6-phosphate + L-glutamine -> D-Glucosamine 6-phosphate + L-glutamate | cytosol | 2.6.1.16 | 585543.3.3214.peg | -

Genes: 585543.3.peg.1685, 585543.3.peg.2108, 585543.3.peg.2115, 585543.3.peg.329, 585543.3.peg.3114, 585543.3.peg.3501, 585543.3.peg.1194, 585543.3.peg.1651, 585543.3.peg.2336, 585543.3.peg.2558, 585543.3.peg.292, 585543.3.peg.62, 585543.3.peg.3117, 585543.3.peg.3118, 585543.3.peg.3500, 585543.3.peg.2501, 585543.3.peg.411, 585543.3.peg.936, 585543.3.3214.peg, 585543.3.peg.1154, 585543.3.peg.3202, 585543.3.peg.3487, 585543.3.peg.1135, 585543.3.peg.200, 585543.3.peg.2907, 585543.3.peg.3088, 585543.3.peg.3207, 585543.3.peg.3471, 585543.3.peg.3485, 585543.3.peg.1878, 585543.3.peg.354, 585543.3.peg.2523

Subsystem: Aminosugar metabolism